Methylglyoxal Metabolism in an organism or community that the file does not name
Subsystem of MegaModel for ASV10593 from 2 GCFs (ModelSEED/ProjectNotebooks), a genome-scale metabolic model of an organism or community that the file does not name. It holds 3 reactions and 10 genes.
The model file names no subsystems; reactions are grouped by the subsystem or pathway that their identifiers have in BiGG, VMH, KEGG or MetaCyc, so a group may be only a fragment of its pathway.

- Dihydroxyacetone phosphate => methylglyoxal + phosphate in the cytosol. Methylglyoxal Synthase (EC 4.2.3.3), encoded by Y15_RS0103375 or WP_016896984.1.
- methylglyoxal + Reduced glutathione => (R)-S-lactoylglutathionate(1-) in the cytosol. Lactoylglutathione Lyase (EC 4.4.1.5), encoded by WP_016897324.1 or WP_016897050.1 or Y15_RS0103735 or Y15_RS0105215.
- (R)-S-lactoylglutathionate(1-) + H2O => Reduced glutathione + D-lactate + H+ in the cytosol. Hydroxyacylglutathione Hydrolase (EC 3.1.2.6), encoded by WP_016896374.1 or Y15_RS0100180 or Y15_RS0107985 or WP_029315650.1.